Cardiolipin Biosynthesis CL(16:1(9Z)/16:1(9Z)/18:1(9Z)/16:1(9Z)) (SMP0068993, PW070006)

Organism: Mus musculus
Category: Metabolic

Description:
Cardiolipin (CL) is an important component of the inner mitochondrial membrane where it constitutes about 20% of the total lipid composition. It is essential for the optimal function of numerous enzymes that are involved in mitochondrial energy metabolism (Wikipedia). Cardiolipin biosynthesis occurs mainly in the mitochondria, but there also exists an alternative synthesis route for CDP-diacylglycerol that takes place in the endoplasmic reticulum. This second route may supplement this pathway. All membrane-localized enzymes are coloured dark green in the image. First, dihydroxyacetone phosphate (or glycerone phosphate) from glycolysis is used by the cytosolic enzyme glycerol-3-phosphate dehydrogenase [NAD(+)] to synthesize sn-glycerol 3-phosphate. Second, the mitochondrial outer membrane enzyme glycerol-3-phosphate acyltransferase esterifies an acyl-group to the sn-1 position of sn-glycerol 3-phosphate to form 1-acyl-sn-glycerol 3-phosphate (lysophosphatidic acid or LPA). Third, the enzyme 1-acyl-sn-glycerol-3-phosphate acyltransferase converts LPA into phosphatidic acid (PA or 1,2-diacyl-sn-glycerol 3-phosphate) by esterifying an acyl-group to the sn-2 position of the glycerol backbone. PA is then transferred to the inner mitochondrial membrane to continue cardiolipin synthesis. Fourth, magnesium-dependent phosphatidate cytidylyltransferase catalyzes the conversion of PA into CDP-diacylglycerol. Fifth, CDP-diacylglycerol--glycerol-3-phosphate 3-phosphatidyltransferase synthesizes phosphatidylglycerophosphate (PGP). Sixth, phosphatidylglycerophosphatase and protein-tyrosine phosphatase dephosphorylates PGP to form phosphatidylglycerol (PG). Last, cardiolipin synthase catalyzes the synthesis of cardiolipin by transferring a phosphatidyl group from a second CDP-diacylglycerol to PG. It requires a divalent metal cation cofactor.

Reactions and transport:
1. NADH + Dihydroxyacetone phosphate + Hydrogen Ion => NAD + Glycerol 3-phosphate; catalyst: Glycerol-3-phosphate dehydrogenase [NAD(+)], cytoplasmic (Gpd1)
2. Palmitoleyl-CoA + Glycerol 3-phosphate => Coenzyme A + LPA(16:1(9Z)/0:0); catalyst: Glycerol-3-phosphate acyltransferase 1, mitochondrial (Gpam)
3. LPA(16:1(9Z)/0:0) + Palmitoleyl-CoA => Coenzyme A + PA(16:1(9Z)/16:1(9Z)); catalyst: 1-acyl-sn-glycerol-3-phosphate acyltransferase epsilon (Agpat5)
4. Transport: PA(16:1(9Z)/16:1(9Z)) [Mitochondrial Outer Membrane] => PA(16:1(9Z)/16:1(9Z)) [Mitochondrial Inner Membrane]
5. Cytidine triphosphate + PA(16:1(9Z)/16:1(9Z)) => CDP-DG(16:1(9Z)/16:1(9Z)) + Pyrophosphate; catalyst: Phosphatidate cytidylyltransferase 2 (Cds2); EC 2.7.7.41
6. CDP-DG(16:1(9Z)/16:1(9Z)) + Glycerol 3-phosphate => Cytidine monophosphate + PGP(16:1(9Z)/16:1(9Z)); catalyst: CDP-diacylglycerol--glycerol-3-phosphate 3-phosphatidyltransferase, mitochondrial (Pgs1); EC 2.7.8.5
7. PGP(16:1(9Z)/16:1(9Z)) + Water => PG(16:1(9Z)/16:1(9Z)) + Phosphate; catalyst: Phosphatidylglycerophosphatase and protein-tyrosine phosphatase 1 (Ptpmt1)
8. PG(16:1(9Z)/16:1(9Z)) + CDP-DG(18:1(9Z)/16:1(9Z)) => Cytidine monophosphate + CL(16:1(9Z)/16:1(9Z)/18:1(9Z)/16:1(9Z)); catalyst: Cardiolipin synthase (CMP-forming) (Crls1)

Linked pathways:
Glycolysis via Dihydroxyacetone phosphate

Proteins:
Glycerol-3-phosphate acyltransferase 1, mitochondrial (Gpam, Q61586); Phosphatidylglycerophosphatase and protein-tyrosine phosphatase 1 (Ptpmt1, Q66GT5); CDP-diacylglycerol--glycerol-3-phosphate 3-phosphatidyltransferase, mitochondrial (Pgs1, Q8BHF7); Phosphatidate cytidylyltransferase 2 (Cds2, Q99L43); 1-acyl-sn-glycerol-3-phosphate acyltransferase epsilon (Agpat5, Q9D1E8); Cardiolipin synthase (CMP-forming) (Crls1, Q80ZM8); Glycerol-3-phosphate dehydrogenase [NAD(+)], cytoplasmic (Gpd1, P13707)

Metabolites:
CDP-DG(16:1(9Z)/16:1(9Z)); CDP-DG(18:1(9Z)/16:1(9Z)); CL(16:1(9Z)/16:1(9Z)/18:1(9Z)/16:1(9Z)); Coenzyme A; Cytidine monophosphate; Cytidine triphosphate; Dihydroxyacetone phosphate; Glycerol 3-phosphate; Hydrogen Ion; LPA(16:1(9Z)/0:0); NAD; NADH; PA(16:1(9Z)/16:1(9Z)); PG(16:1(9Z)/16:1(9Z)); PGP(16:1(9Z)/16:1(9Z)); Palmitoleyl-CoA; Phosphate; Pyrophosphate; Water